SRR9274935.asm1 (Gibbons-Lab/2021_microbiome_course_data): Glycine and Serine Metabolism
Organism: an organism or community that the file does not name
10 reactions and 16 genes.
The model file names no subsystems; reactions are grouped by the subsystem or pathway that their identifiers have in BiGG, VMH, KEGG or MetaCyc, so a group may be only a fragment of its pathway.

1. (S)-alpha-hydroxyglutarate dehydrogenase, EC 1.1.1.272, 1.1.1.399
   (S)-2-Hydroxyglutarate + NAD+ <-> 2-Oxoglutarate + H+ + NADH  (cytosol)
   Genes: k141_17_24
   MetaNetX MNXR95630

2. Glycerate kinase, EC 2.7.1.165, 2.7.1.31
   ATP + (R)-Glycerate -> D-Glycerate 2-phosphate + ADP + H+  (cytosol)
   Genes: k141_39_83
   Rhea 27377, 27378; KEGG R08572; MetaNetX MNXR100329

3. Homoserine dehydrogenase  NADH   irreversible, EC 1.1.1.3
   L-Aspartate 4-semialdehyde + H+ + NADH -> L-Homoserine + NAD+  (cytosol)
   Genes: k141_4_28
   Rhea 15757, 15758; KEGG R01773; MetaNetX MNXR100735

4. Phosphoglycerate dehydrogenase, EC 1.1.1.95
   3-Phospho-D-glycerate + NAD+ -> 3-Phosphohydroxypyruvate + H+ + NADH  (cytosol)
   Genes: k141_17_24 or k141_19_44 or k141_8_69 or (k141_17_24 and k141_19_44)
   Rhea 12641, 12642; KEGG R01513; MetaNetX MNXR102527

5. Phosphoserine transaminase, EC 2.6.1.52
   3-Phosphohydroxypyruvate + L-Glutamate -> 2-Oxoglutarate + O-Phospho-L-serine  (cytosol)
   Genes: k141_19_136
   Rhea 14329, 14330; KEGG R04173; MetaNetX MNXR103225

6. Phosphoserine phosphatase (L-serine), EC 3.1.3.3
   H2O + O-Phospho-L-serine -> Phosphate + L-Serine  (cytosol)
   Genes: k141_16_5 or k141_8_10 or (k141_68_20 and k141_8_10)
   Rhea 21208, 21209; KEGG R00582; MetaNetX MNXR103260

7. Glycine hydroxymethyltransferase, reversible, EC 2.1.2.1
   L-Serine + 5,6,7,8-Tetrahydrofolate <-> Glycine + H2O + 5,10-Methylenetetrahydrofolate  (cytosol)
   Genes: k141_53_124
   Rhea 15481, 15482; KEGG R00945; MetaNetX MNXR100142

8. L-serine deaminase, EC 4.3.1.15, 4.3.1.17, 4.3.1.19
   L-Serine -> Ammonium + Pyruvate  (cytosol)
   Genes: k141_22_2 or k141_53_139
   Rhea 19169, 19170; KEGG R00220, R00223; MetaNetX MNXR104339

9. D-serine deaminase, EC 4.3.1.18
   D-Serine -> Ammonium + Pyruvate  (cytosol)
   Genes: k141_53_139
   Rhea 13977, 13978; KEGG R00221; MetaNetX MNXR104338

10. L-threonine dehydrogenase, EC 1.1.1.103
   NAD+ + L-Threonine -> L-2-Amino-3-oxobutanoate + H+ + NADH  (cytosol)
   Genes: k141_19_150 or k141_19_51 or k141_19_55 or k141_60_4
   Rhea 13161, 13162; KEGG R01465; MetaNetX MNXR103402